D-Glutamine and D-glutamate metabolism in Gardnerella vaginalis ATCC 14019
Subsystem of 525284.18 (emmamglass/bacterialvaginosis_interactions), a genome-scale metabolic model of Gardnerella vaginalis ATCC 14019. It holds 3 reactions and 4 genes.
The model file names no subsystems; reactions are grouped by the subsystem or pathway that their identifiers have in BiGG, VMH, KEGG or MetaCyc, so a group may be only a fragment of its pathway.
Identifiers like gvg:HMPREF0421_20475 are KEGG genes, often of other species, which seem to stand in for this genome's matching genes.

reaction | equation | compartment | EC | gene rule | PMID
rxn02286_c: UDP-N-acetylmuramate:L-alanine ligase (ADP-forming) | L-Alanine + UDP-MurNAc + ATP → UDP-N-acetylmuramoyl-L-alanine + ADP + Phosphate + H+ | cytosol | 6.3.2.8 | gvg:HMPREF0421_20475 | -
rxn02008_c: UDP-N-acetylmuramoyl-L-alanine:D-glutamate ligase(ADP-forming) | D-Glutamate + UDP-N-acetylmuramoyl-L-alanine + ATP → UDP-N-acetylmuramoyl-L-alanyl-D-glutamate + ADP + Phosphate + H+ | cytosol | 6.3.2.9 | teh:GKE56_06805 or gvg:HMPREF0421_20472 | -
rxn00193_c: Glutamate Racemase | L-Glutamate ⇌ D-Glutamate | cytosol | 5.1.1.3 | gvg:HMPREF0421_20490 | -